Glutathione metabolism - Lysinibacillus sp. 2017
KEGG pathway lyz00480
Organism: Lysinibacillus sp. 2017 (Prokaryotes > Bacteria > Bacilli > Lysinibacillus)
Genes are placed on KEGG's reference pathway by orthology. The organism may not use every step.
Class: Metabolism > Metabolism of other amino acids

## Reactions
Glutathione => Glutathione disulfide. Hydrogen peroxide + 2 Glutathione <=> Glutathione disulfide + 2 H2O (R00274, EC 1.11.1.9). Catalysed by glutathione peroxidase: DCE79_11755, DCE79_05660.
Glutathione => Cys-Gly + L-Glutamate. Glutathione + H2O <=> Cys-Gly + L-Glutamate (R00494, EC 3.4.19.13). Catalysed by gamma-glutamyltranspeptidase / glutathione hydrolase: DCE79_00700.
Cys-Gly => Glycine + L-Cysteine. Cys-Gly + H2O <=> L-Cysteine + Glycine (R00899, EC 3.4.11.1). Catalysed by leucyl aminopeptidase: DCE79_14140.
Glutathione + L-Amino acid => (5-L-Glutamyl)-L-amino acid + Cys-Gly. Glutathione + L-Amino acid <=> Cys-Gly + (5-L-Glutamyl)-L-amino acid (R01262, EC 2.3.2.2). Catalysed by gamma-glutamyltranspeptidase / glutathione hydrolase: DCE79_00700.
R-S-Glutathione => R-S-Cysteinylglycine + L-Glutamate. R-S-Glutathione + H2O <=> R-S-Cysteinylglycine + L-Glutamate (R03916, EC 2.3.2.2). Catalysed by gamma-glutamyltranspeptidase / glutathione hydrolase: DCE79_00700.
R-S-Cysteinylglycine => S-Substituted L-cysteine + Glycine. R-S-Cysteinylglycine + H2O <=> S-Substituted L-cysteine + Glycine (R04951, EC 3.4.11.1). Catalysed by leucyl aminopeptidase: DCE79_14140.
NADP+ => NADPH. Isocitrate + NADP+ <=> 2-Oxoglutarate + CO2 + NADPH + H+ (R00267, EC 1.1.1.42). Catalysed by isocitrate dehydrogenase: DCE79_13310.
